Fatty Acid Degradation in an organism or community that the file does not name
Subsystem of bin53.mdl (vicru93/Community-scale-metabolic-modelling-in-AD), a genome-scale metabolic model of an organism or community that the file does not name. It holds 9 reactions and 3 genes.
The model file names no subsystems; reactions are grouped by the subsystem or pathway that their identifiers have in BiGG, VMH, KEGG or MetaCyc, so a group may be only a fragment of its pathway.

1. Octanoyl-CoA:oxygen 2-oxidoreductase (rxn02679_c0), EC 1.3.99.13, 1.3.99.-, 1.3.99.3, 1.3.3.6
   FAD + H+ + Octanoyl-CoA <-> FADH2 + (2E)-Octenoyl-CoA  (cytosol)
   Genes: bin53.fa_assembly.RAST.CDS.1546 and bin53.fa_assembly.RAST.CDS.1546_mRNA
   Rhea 30946; KEGG R03777; MetaNetX MNXR95304

2. Lauroyl-CoA:(acceptor) 2,3-oxidoreductase (rxn02720_c0), EC 1.3.99.13, 1.3.99.-, 1.3.99.3, 1.3.3.6
   FAD + H+ + Lauroyl-CoA <-> FADH2 + (2E)-Dodecenoyl-CoA  (cytosol)
   Genes: bin53.fa_assembly.RAST.CDS.1546 and bin53.fa_assembly.RAST.CDS.1546_mRNA
   Rhea 31042; KEGG R03857; MetaNetX MNXR95299

3. Acetyl-CoA:acetyl-CoA C-acetyltransferase (rxn00178_c0), EC 2.3.1.9
   2 Acetyl-CoA <-> CoA + Acetoacetyl-CoA  (cytosol)
   Genes: bin53.fa_assembly.RAST.CDS.1721 or bin53.fa_assembly.RAST.CDS.1721
   Rhea 21039; KEGG R00238; MetaNetX MNXR95194

4. Decanoyl-CoA:(acceptor) 2,3-oxidoreductase (rxn03253_c0), EC 1.3.99.13, 1.3.99.-, 1.3.99.3, 1.3.3.6
   FAD + H+ + Decanoyl-CoA <-> FADH2 + (2E)-Decenoyl-CoA  (cytosol)
   Genes: bin53.fa_assembly.RAST.CDS.1546 and bin53.fa_assembly.RAST.CDS.1546_mRNA
   Rhea 28357; KEGG R04754; MetaNetX MNXR109095

5. Glutaryl-CoA:(acceptor) 2,3-oxidoreductase (decarboxylating) (rxn01802_c0), EC 1.3.99.7
   FAD + H+ + Glutaryl-CoA -> CO2 + Crotonyl-CoA + FADH2  (cytosol)
   Genes: bin53.fa_assembly.RAST.CDS.1546 and bin53.fa_assembly.RAST.CDS.1546_mRNA
   Rhea 30850, 13392; KEGG R02487; MetaNetX MNXR100293

6. Butanoyl-CoA:oxygen 2-oxidoreductase (rxn00872_c0), EC 1.3.99.2, 1.3.99.-, 1.3.3.6, 1.3.99.3, 1.3.8.1
   Crotonyl-CoA + FADH2 -> FAD + H+ + Butyryl-CoA  (cytosol)
   Genes: bin53.fa_assembly.RAST.CDS.1546 and bin53.fa_assembly.RAST.CDS.1546_mRNA
   Rhea 24007, 30734; KEGG R01175; MetaNetX MNXR95302

7. Tetradecanoyl-CoA:(acceptor) 2,3-oxidoreductase (rxn02803_c0), EC 1.3.99.13, 1.3.99.-, 1.3.99.3, 1.3.3.6
   FAD + H+ + Myristoyl-CoA <-> FADH2 + (2E)-Tetradecenoyl-CoA  (cytosol)
   Genes: bin53.fa_assembly.RAST.CDS.1546 and bin53.fa_assembly.RAST.CDS.1546_mRNA
   Rhea 28361; KEGG R03990; MetaNetX MNXR95300

8. Palmitoyl-CoA:oxygen 2-oxidoreductase (rxn00946_c0), EC 1.3.8.9, 1.3.99.13, 1.3.99.-, 1.3.3.6, 1.3.99.3
   FAD + H+ + Palmitoyl-CoA <-> FADH2 + (2E)-Hexadecenoyl-CoA  (cytosol)
   Genes: bin53.fa_assembly.RAST.CDS.1546 and bin53.fa_assembly.RAST.CDS.1546_mRNA
   Rhea 30750; KEGG R01279; MetaNetX MNXR95301

9. Hexanoyl-CoA:(acceptor) 2,3-oxidoreductase (rxn03251_c0), EC 1.3.99.13, 1.3.99.-, 1.3.3.6, 1.3.99.3, 1.3.8.1
   FAD + H+ + Hexanoyl-CoA <-> FADH2 + (2E)-Hexenoyl-CoA  (cytosol)
   Genes: bin53.fa_assembly.RAST.CDS.1546 and bin53.fa_assembly.RAST.CDS.1546_mRNA
   Rhea 31210; KEGG R04751; MetaNetX MNXR109093

Genes: bin53.fa_assembly.RAST.CDS.1546, bin53.fa_assembly.RAST.CDS.1546_mRNA, bin53.fa_assembly.RAST.CDS.1721